Path2Models BMID000000141155: Nitrotoluene degradation
Organism: Burkholderia cenocepacia (strain HI2424)
3 reactions and 2 genes.
The model assigns no subsystems; reactions are grouped by the KEGG pathway of their KEGG reaction, so a group may be only a fragment of its pathway. Arrows are two-way because the pipeline did not curate directions.

1. R08042 (MNXR17785_i), EC 1.-.-.-
   H2O + 2-hydroxylamino-4,6-dinitrotoluene + 2 NAD(+) ⇌ 2 H(+) + 2 NADH(2-) + 2,4,6-trinitrotoluene  (intracellular)
   Genes: Bcen2424_1240 or Bcen2424_5413
   KEGG R08042

2. R08017 (MNXR17762_i), EC 1.-.-.-
   2 H(+) + 2 NADH(2-) + 2,4,6-trinitrotoluene ⇌ 4-hydroxylamino-2,6-dinitrotoluene + H2O + 2 NAD(+)  (intracellular)
   Genes: Bcen2424_1240 or Bcen2424_5413
   KEGG R08017

3. R08014 (MNXR8970_i), EC 1.-.-.-, 1.7.1.-
   2 H(+) + 2,4,6-trinitrotoluene + 2 NADPH ⇌ 4-hydroxylamino-2,6-dinitrotoluene + H2O + 2 NADP(+)  (intracellular)
   Genes: Bcen2424_1240 or Bcen2424_5413
   KEGG R08014

Genes: Bcen2424_1240, Bcen2424_5413